tRNA charging in an organism or community that the file does not name
Subsystem of B_thetaiotaomicron_VPI5482 (cumbof/muODE), a genome-scale metabolic model of an organism or community that the file does not name. It holds 21 reactions and 21 genes.

reaction | equation | compartment | EC | gene rule | PMID
rxn06280_c0: L-Tyrosine:tRNA(Tyr) ligase (AMP-forming) | ATP + L-Tyrosine + tRNA(Tyr) <=> H+ + AMP + PPi + L-Tyrosyl-tRNA(Tyr) | cytosol | 6.1.1.1 | NC_004663_1_3309 | -
rxn06300_c0: L-Alanine:tRNA(Ala) ligase (AMP-forming) | ATP + L-Alanine + tRNA(Ala) <=> H+ + AMP + PPi + L-Alanyl-tRNA | cytosol | 6.1.1.7 | NC_004663_1_4100 | -
rxn06432_c0: L-Arginine:tRNA(Arg) ligase (AMP-forming) | ATP + L-Arginine + tRNA(Arg) <=> H+ + AMP + PPi + L-Arginyl-tRNA | cytosol | 6.1.1.19 | NC_004663_1_2892 | -
rxn06433_c0: L-Aspartate:tRNAAsn ligase (AMP-forming) | ATP + L-Aspartate + tRNA(Asn) => H+ + AMP + PPi + Asp-tRNA(Asn) | cytosol | 6.1.1.23, 6.1.1.12 | NC_004663_1_892 | -
rxn06434_c0: L-Asparagine:tRNA(Asn) ligase (AMP-forming) | ATP + L-Asparagine + tRNA(Asn) <=> H+ + AMP + PPi + Asn-tRNA(Asn) | cytosol | 6.1.1.22 | NC_004663_1_3976 | -
rxn06435_c0: L-Cysteine:tRNA(Cys) ligase (AMP-forming) | ATP + L-Cysteine + tRNA(Cys) <=> H+ + AMP + PPi + L-Cysteinyl-tRNA(Cys) | cytosol | 6.1.1.16 | NC_004663_1_3436 | -
rxn06437_c0: L-Glutamine:tRNA(Gln) ligase (AMP-forming) | ATP + L-Glutamine + tRNA(Gln) <=> H+ + AMP + PPi + Gln-tRNA(Gln) | cytosol | 6.1.1.18 | NC_004663_1_1360 | -
rxn06438_c0: Glycine:tRNA(Gly) ligase (AMP-forming) | ATP + Glycine + tRNA(Gly) => H+ + AMP + PPi + Glycyl-tRNA(Gly) | cytosol | 6.1.1.14 | NC_004663_1_3704 | -
rxn06439_c0: L-Histidine:tRNA(His) ligase (AMP-forming) | ATP + L-Histidine + tRNA(His) <=> H+ + AMP + PPi + L-Histidyl-tRNA(His) | cytosol | 6.1.1.21 | NC_004663_1_1890 | -
rxn06440_c0: L-Isoleucine:tRNA(Ile) ligase (AMP-forming) | ATP + L-Isoleucine + tRNA(Ile) => H+ + AMP + PPi + L-Isoleucyl-tRNA(Ile) | cytosol | 6.1.1.5 | NC_004663_1_4467 or NC_004663_1_827 | -
rxn06441_c0: L-Leucine:tRNA(Leu) ligase (AMP-forming) | ATP + L-Leucine + tRNA(Leu) <=> H+ + AMP + PPi + L-Leucyl-tRNA | cytosol | 6.1.1.4 | NC_004663_1_3199 | -
rxn06443_c0: L-Methionine:tRNAMet ligase (AMP-forming) | ATP + L-Methionine + tRNA(Met) <=> H+ + AMP + PPi + L-Methionyl-tRNA | cytosol | 6.1.1.10 | NC_004663_1_2997 | -
rxn06444_c0: L-Phenylalanine:tRNA(Ala) ligase (AMP-forming) | ATP + L-Phenylalanine + tRNA(Phe) <=> H+ + AMP + PPi + L-Phenylalanyl-tRNA(Phe) | cytosol | 6.1.1.20 | NC_004663_1_1711 and NC_004663_1_640 | -
rxn06445_c0: L-Proline:tRNA(Pro) ligase (AMP-forming) | ATP + L-Proline + tRNA(Pro) <=> 2 H+ + AMP + PPi + L-Prolyl-tRNA(Pro) | cytosol | 6.1.1.15 | NC_004663_1_953 | -
rxn06446_c0: L-Serine:tRNA(Ser) ligase (AMP-forming) | ATP + L-Serine + tRNA(Ser) <=> 2 H+ + AMP + PPi + L-Seryl-tRNA(Ser) | cytosol | 6.1.1.11 | NC_004663_1_4426 | -
rxn06447_c0: L-Threonine:tRNA(Thr) ligase (AMP-forming) | ATP + L-Threonine + tRNA(Thr) <=> 2 H+ + AMP + PPi + L-Threonyl-tRNA(Thr) | cytosol | 6.1.1.3 | NC_004663_1_430 | -
rxn06448_c0: L-Tryptophan -tRNA(Trp) ligase (AMP-forming) | ATP + L-Tryptophan + tRNA(Trp) => H+ + AMP + PPi + L-Tryptophanyl-tRNA(Trp) | cytosol | 6.1.1.2 | NC_004663_1_3968 | -
rxn06449_c0: L-Valine:tRNAVal ligase (AMP-forming) | ATP + L-Valine + tRNA(Val) <=> H+ + AMP + PPi + L-Valyl-tRNA(Val) | cytosol | 6.1.1.9 | NC_004663_1_4467 or NC_004663_1_827 | -
rxn06936_c0: L-Aspartate:tRNA(Asp) ligase (AMP-forming) | ATP + L-Aspartate + tRNA(Asp) <=> H+ + AMP + PPi + L-Aspartyl-tRNA(Asp) | cytosol | 6.1.1.23, 6.1.1.12 | NC_004663_1_892 | -
rxn06937_c0: L-Glutamate:tRNA(Glu) ligase (AMP-forming) | ATP + L-Glutamate + tRNA-Glu => H+ + AMP + PPi + L-Glutamyl-tRNA-Glu | cytosol | 6.1.1.17 | NC_004663_1_2805 | -
rxn08857_c0: Lysyl-tRNA synthetase | ATP + L-Lysine + tRNA(Lys) <=> H+ + AMP + PPi + L-Lysine-tRNA (Lys) | cytosol | 6.1.1.6 | NC_004663_1_2178 | -